1203465.3 (emmamglass/ProbioticsAndWomensHealth): Nitrogen metabolism
Organism: Bacteroides timonensis AP1
6 reactions and 17 genes.
The model file names no subsystems; reactions are grouped by the subsystem or pathway that their identifiers have in BiGG, VMH, KEGG or MetaCyc, so a group may be only a fragment of its pathway.
The model names genes by KEGG entries, such as bcel:BcellWH2_04867. These are probably homologs, not this organism's own genes.

1. ammonia:ferricytochrome-c oxidoreductase (rxn03978_c), EC 1.7.2.2
   6 Cytochrome c3+ + 2 H2O + NH3 ⇌ Nitrite + 6 Cytochrome c2+ + 7 H+  (cytosol)
   Genes: bcel:BcellWH2_04867 or bcel:BcellWH2_04866 or ete:ETEE_1009 or dak:DaAHT2_0048

2. ethylnitronate:oxygen 2-oxidoreductase (nitrite-forming) (rxn14250_c), EC 1.13.12.16
   Ethylnitronate + O2 + H+ + FMNH2 ⇌ H2O + FMN + Acetaldehyde + Nitrite  (cytosol)
   Genes: bis:DXK01_013795 or bao:BAMF_2926

3. ammonium-hydroxide:NADP+ oxidoreductase (rxn14028_c), EC 1.7.1.4
   3 NADH + 4 H+ + Nitrite → NH4OH + H2O + 3 NAD  (cytosol)
   Genes: ctyk:CTK_C27930

4. Hydroxylamine Reductase (Nadh) (rxn27936_c), EC 1.7.1.10, 1.7.99.1
   Hydroxylamine + NADH + 2 H+ → H2O + NAD + NH3  (cytosol)
   Genes: bcel:BcellWH2_04873 or mew:MSWAN_2151

5. ATP:carbamate phosphotransferase (rxn01016_c), EC 2.7.2.2
   Carbamate + ATP ⇌ ADP + Carbamoylphosphate  (cytosol)
   Genes: haxi:HAALTHF_04080n or bxy:BXY_01200 or ctc:CTC_01706 or bcel:BcellWH2_01885 or cbt:CLH_0790 or bcel:BcellWH2_05275

6. reduced ferredoxin:dinitrogen oxidoreductase (ATP-hydrolysing) (rxn06874_c), EC 1.18.6.1
   N2 + 16 H2O + 16 ATP + 8 Reducedferredoxin ⇌ 16 ADP + 16 Phosphate + 2 NH3 + 6 H+ + 8 Oxidizedferredoxin + H2  (cytosol)
   Genes: sniv:SFSGTM_04080 or mvn:Mevan_1152

Genes: bcel:BcellWH2_04867, bcel:BcellWH2_04866, ete:ETEE_1009, dak:DaAHT2_0048, bcel:BcellWH2_04873, mew:MSWAN_2151, bis:DXK01_013795, bao:BAMF_2926, haxi:HAALTHF_04080n, bxy:BXY_01200, ctc:CTC_01706, bcel:BcellWH2_01885, cbt:CLH_0790, bcel:BcellWH2_05275, ctyk:CTK_C27930, sniv:SFSGTM_04080, mvn:Mevan_1152